Pathway: Sulfur metabolism - Campylobacter lari RM16701
KEGG pathway clr00920
Organism: Campylobacter lari RM16701 (Prokaryotes > Bacteria > Campylobacterota > Campylobacter)
Projected from a reference pathway through KEGG orthologs, so not all of it need apply to this organism.
Class: Metabolism > Energy metabolism

Sulfur is an essential element for life and the metabolism of organic sulfur compounds plays an important role in the global sulfur cycle. Sulfur occurs in various oxidation states ranging from +6 in sulfate to -2 in sulfide (H2S). Sulfate reduction can occur in both an energy consuming assimilatory pathway and an energy producing dissimilatory pathway. The assimilatory pathway, which is found in a wide range of organisms, produces reduced sulfur compounds for the biosynthesis of S-containing amino acids and does not lead to direct excretion of sulfide. In the dissimilatory pathway, which is restricted to obligatory anaerobic bacterial and archaeal lineages, sulfate (or sulfur) is the terminal electron acceptor of the respiratory chain producing large quantities of inorganic sulfide. Both pathways start from the activation of sulfate by reaction with ATP to form adenylyl sulfate (APS). In the assimilatory pathway APS is converted to 3'-phosphoadenylyl sulfate (PAPS) and then reduced to sulfite, and sulfite is further reduced to sulfide by the assimilatory sulfite reductase. In the dissimilatory pathway APS is directly reduced to sulfite, and sulfite is further reduced to sulfide by the dissimilatory sulfite reductase. The capacity for oxidation of sulfur is quite widespread among bacteria and archaea, comprising phototrophs and chemolithoautotrophs. The SOX (sulfur-oxidation) system is a well-known sulfur oxidation pathway and is found in both photosynthetic and non-photosynthetic sulfur-oxidizing bacteria. Green sulfur bacteria and purple sulfur bacteria carry out anoxygenic photosynthesis with reduced sulfur compounds such as sulfide and elemental sulfur, as well as thiosulfate (in some species with the SOX system), as the electron donor for photoautotrophic growth. In some chemolithoautotrophic sulfur oxidizers (such as Thiobacillus denitrificans), it has been suggested that dissimilatory sulfur reduction enzymes operate in the reverse direction, forming a sulfur oxidation pathway from sulfite to APS and then to sulfate.

Cysteine biosynthesis, serine => cysteine (module M00021, complete in this genome):
1) L-Serine => O-Acetyl-L-serine. L-Serine + Acetyl-CoA <=> O-Acetyl-L-serine + CoA (R00586, EC 2.3.1.30). Catalysed by serine O-acetyltransferase: cysE (UPTC16701_0761).
2) O-Acetyl-L-serine + Hydrogen sulfide => L-Cysteine. O-Acetyl-L-serine + Hydrogen sulfide <=> L-Cysteine + Acetate (R00897, EC 2.5.1.47). Catalysed by cysteine synthase: cysK (UPTC16701_1203).

Further reactions:
- Sulfate <=> Adenylyl sulfate. ATP + Sulfate <=> Diphosphate + Adenylyl sulfate (R00529, EC 2.7.7.4). Catalysed by sulfate adenylyltransferase: sat (UPTC16701_0250).
- 3'-Phosphoadenylyl sulfate => Adenylyl sulfate. 3'-Phosphoadenylyl sulfate + H2O <=> Adenylyl sulfate + Orthophosphate (R00508, EC 3.1.3.7). Catalysed by 3'(2'), 5'-bisphosphate nucleotidase: cysQ (UPTC16701_0166).

Modules complete in this genome:
- Cysteine biosynthesis, serine => cysteine (M00021)
